AAA023D18Balanced (celawson87/reverseEcology): Coenzyme A Biosynthesis|Branched-Chain Amino Acid Biosynthesis
Organism: an organism or community that the file does not name
6 reactions and 1 gene.

1. (R)-2,3-Dihydroxy-3-methylpentanoate:NADP+ oxidoreductase (rxn03435), EC 1.1.1.86
   NADP + 2,3-Dihydroxy-3-methylvalerate <-> H+ + NADPH + (R)-3-Hydroxy-3-methyl-2-oxopentanoate  (cytoplasm)
   Genes: kb|g.236152.CDS.608

2. (S)-2-Aceto-2-hydroxybutanoate:NADP+ oxidoreductase (isomerizing) (rxn03436), EC 1.1.1.86, 5.4.99.3
   2-Aceto-2-hydroxybutanoate <-> (R)-3-Hydroxy-3-methyl-2-oxopentanoate  (cytoplasm)
   Genes: kb|g.236152.CDS.608

3. 2-Acetolactate methylmutase (rxn02187), EC 5.4.99.3, 1.1.1.86
   ALCTT <-> 2-Oxo-3-hydroxyisovalerate  (cytoplasm)
   Genes: kb|g.236152.CDS.608

4. (R)-2,3-Dihydroxy-3-methylbutanoate:NADP+ oxidoreductase (rxn03068), EC 1.1.1.86
   NADP + 2,3-Dihydroxy-isovalerate <-> H+ + NADPH + 2-Oxo-3-hydroxyisovalerate  (cytoplasm)
   Genes: kb|g.236152.CDS.608

5. 2,3-Dihydroxy-3-methylbutanoate:NADP+ oxidoreductase (isomerizing) (rxn02186), EC 1.1.1.86
   H+ + NADPH + ALCTT <-> NADP + 2,3-Dihydroxy-isovalerate  (cytoplasm)
   Genes: kb|g.236152.CDS.608

6. (R)-Pantoate:NADP+ 2-oxidoreductase (rxn01790), EC 1.1.1.169
   NADP + Pantoate <-> H+ + NADPH + 2-Dehydropantoate  (cytoplasm)
   Genes: kb|g.236152.CDS.608